Cardiolipin Biosynthesis CL(16:0/18:0/19:0/i-19:0) (SMP0238116)

Organism: Homo sapiens
Category: Metabolite Pathway / Metabolic

Reactions among these elements:
1. Dihydroxyacetone phosphate + NADH => Glycerol 3-phosphate + NAD; catalysed by Glycerol-3-phosphate dehydrogenase [NAD(+)], cytoplasmic (GPD1)
2. LysoPA(16:0/0:0) + Stearoyl-CoA => PA(16:0/18:0) + Coenzyme A; catalysed by 1-Acyl-sn-glycerol-3-phosphate acyltransferase epsilon (AGPAT5)
3. Cytidine triphosphate + PA(16:0/18:0) => Pyrophosphate + CDP-DG(16:0/18:0); catalysed by Phosphatidate cytidylyltransferase 2 (CDS2)
4. CDP-DG(16:0/18:0) + Glycerol 3-phosphate => PGP(16:0/18:0) + Cytidine monophosphate; catalysed by CDP-diacylglycerol--glycerol-3-phosphate 3-phosphatidyltransferase, mitochondrial (PGS1)

Proteins:
Glycerol-3-phosphate dehydrogenase [NAD(+)], cytoplasmic (GPD1, P21695); 1-Acyl-sn-glycerol-3-phosphate acyltransferase epsilon (AGPAT5, Q9NUQ2); Phosphatidate cytidylyltransferase 2 (CDS2, O95674); CDP-diacylglycerol--glycerol-3-phosphate 3-phosphatidyltransferase, mitochondrial (PGS1, Q32NB8); Phosphatidylglycerophosphatase and protein-tyrosine phosphatase 1 (PTPMT1, Q8WUK0); Cardiolipin synthase (CRLS1, Q9UJA2); Glycerol-3-phosphate acyltransferase

Genes in the diagram:
GPAM

Metabolites:
CDP-DG(16:0/18:0); Coenzyme A; Cytidine monophosphate; Cytidine triphosphate; Dihydroxyacetone phosphate; Glycerol 3-phosphate; Hydrogen Ion; LysoPA(16:0/0:0); NAD; NADH; PA(16:0/18:0); PG(16:0/16:0); PGP(16:0/18:0); Phosphate; Pyrophosphate; Stearoyl-CoA; Water

Summary:
Cardiolipin (CL) is an important component of the inner mitochondrial membrane where it constitutes about 20% of the total lipid composition. It is essential for the optimal function of numerous enzymes that are involved in mitochondrial energy metabolism (Wikipedia). Cardiolipin biosynthesis occurs mainly in the mitochondria, but there also exists an alternative synthesis route for CDP-diacylglycerol that takes place in the endoplasmic reticulum. This second route may supplement this pathway. All membrane-localized enzymes are coloured dark green in the image. First, dihydroxyacetone phosphate (or glycerone phosphate) from glycolysis is used by the cytosolic enzyme glycerol-3-phosphate dehydrogenase [NAD(+)] to synthesize sn-glycerol 3-phosphate. Second, the mitochondrial outer membrane enzyme glycerol-3-phosphate acyltransferase esterifies an acyl-group to the sn-1 position of sn-glycerol 3-phosphate to form 1-acyl-sn-glycerol 3-phosphate (lysophosphatidic acid or LPA). Third, the enzyme 1-acyl-sn-glycerol-3-phosphate acyltransferase converts LPA into phosphatidic acid (PA or 1,2-diacyl-sn-glycerol 3-phosphate) by esterifying an acyl-group to the sn-2 position of the glycerol backbone. PA is then transferred to the inner mitochondrial membrane to continue cardiolipin synthesis. Fourth, magnesium-dependent phosphatidate cytidylyltransferase catalyzes the conversion of PA into CDP-diacylglycerol. Fifth, CDP-diacylglycerol--glycerol-3-phosphate 3-phosphatidyltransferase synthesizes phosphatidylglycerophosphate (PGP). Sixth, phosphatidylglycerophosphatase and protein-tyrosine phosphatase dephosphorylates PGP to form phosphatidylglycerol (PG). Last, cardiolipin synthase catalyzes the synthesis of cardiolipin by transferring a phosphatidyl group from a second CDP-diacylglycerol to PG. It requires a divalent metal cation cofactor.

References:
PMID 16678169, PMID 21173190, PMID 22409430, PMID 18238778, PMID 16460752, PMID 24549054, PMID 7772607, PMID 14702039, PMID 17974005